Transport, Peroxisomal in Homo sapiens
Subsystem of Homo sapiens (cnapy-org/metabolic-pathway-maps), a genome-scale metabolic model of Homo sapiens. It holds 79 reactions and 1 gene.

reaction | equation | compartment | EC | gene rule | PMID
Acetaldehyde transport via diffusion, glyoxysome | Acetaldehyde [peroxisome/glyoxysome] ⇌ Acetaldehyde [cytosol] | several | - | - | -
Acetoacetate transport via diffusion, glyoxysome | Acetoacetate [cytosol] ⇌ Acetoacetate [peroxisome/glyoxysome] | several | - | - | -
Intracellular transport (peroxisome) | Adhap hs c [cytosol] ⇌ Adhap hs c [peroxisome/glyoxysome] | several | - | - | -
ADP transporter, peroxisomal | ADP [cytosol] ⇌ ADP [peroxisome/glyoxysome] | several | - | - | -
Fatty acid intracellular transport | Adrncoa c [cytosol] ⇌ Adrncoa c [peroxisome/glyoxysome] | several | - | - | -
Alkyl glycerol phosphate transport | Akdhap hs c [cytosol] ⇌ Akdhap hs c [peroxisome/glyoxysome] | several | - | - | -
AKG transporter  peroxisome | 2-Oxoglutarate [cytosol] ⇌ 2-Oxoglutarate [peroxisome/glyoxysome] | several | - | - | -
AMP transporter, peroxisome | AMP [cytosol] ⇌ AMP [peroxisome/glyoxysome] | several | - | - | -
Fatty acid intracellular transport | Arachidyl coenzyme A [cytosol] ⇌ Arachidyl coenzyme A [peroxisome/glyoxysome] | several | - | - | -
Fatty acid intracellular transport | Arachdcoa c [cytosol] ⇌ Arachdcoa c [peroxisome/glyoxysome] | several | - | - | -
D-aspartate transport, peroxisomal | Asp D c [peroxisome/glyoxysome] ⇌ Asp D c [cytosol] | several | - | - | -
ATP transporter, peroxisomal | ATP [cytosol] ⇌ ATP [peroxisome/glyoxysome] | several | - | - | -
Fatty acid intracellular transport | C226coa c [cytosol] ⇌ C226coa c [peroxisome/glyoxysome] | several | - | - | -
Fatty acid intracellular transport | Clpndcoa c [cytosol] ⇌ Clpndcoa c [peroxisome/glyoxysome] | several | - | - | -
CO2 peroxisomal transport | CO2 [cytosol] ⇌ CO2 [peroxisome/glyoxysome] | several | - | - | -
Coenzyme A transport, peroxisomal | CoA [cytosol] ⇌ CoA [peroxisome/glyoxysome] | several | - | - | -
Carnitine-propcarnitine carrier, peroxisomal | L-Carnitine [cytosol] + Pcrn c [peroxisome/glyoxysome] → L-Carnitine [peroxisome/glyoxysome] + Pcrn c [cytosol] | several | - | - | -
Carnitine acetylcarnitine carrier  peroxisomal | O Acetylcarnitine [peroxisome/glyoxysome] + L-Carnitine [cytosol] → O Acetylcarnitine [cytosol] + L-Carnitine [peroxisome/glyoxysome] | several | - | - | -
Carnitine transport peroxisome to mitochondria | Dmnoncrn c [peroxisome/glyoxysome] ⇌ Dmnoncrn c [mitochondria] | several | - | - | -
Fatty acid intracellular transport | Dcsptn1coa c [cytosol] ⇌ Dcsptn1coa c [peroxisome/glyoxysome] | several | - | - | -
Bile acid intracellular transport | Dgchol c [peroxisome/glyoxysome] ⇌ Dgchol c [cytosol] | several | - | - | -
Lipid, flip-flop intracellular transport | Dhcholestanate m [mitochondria] ⇌ Dhcholestanate m [peroxisome/glyoxysome] | several | - | - | -
Ethanol transport via diffusion, glyoxysome | Ethanol [cytosol] ⇌ Ethanol [peroxisome/glyoxysome] | several | - | - | -
FADH2 transport, glyoxysome | FADH2 [cytosol] ⇌ FADH2 [peroxisome/glyoxysome] | several | - | - | -
FAD transport by free diffusion, glyoxysome | FAD [cytosol] ⇌ FAD [peroxisome/glyoxysome] | several | - | - | -
Formyl coa transport | Formyl-CoA [peroxisome/glyoxysome] ⇌ Formyl-CoA [cytosol] | several | - | - | -
Lipid, flip-flop intracellular transport | Farnesyl diphosphate [peroxisome/glyoxysome] ⇌ Farnesyl diphosphate [cytosol] | several | - | - | -
Lipid, flip-flop intracellular transport | Farnesyl diphosphate [peroxisome/glyoxysome] ⇌ Farnesyl diphosphate [endoplasmic reticulum] | several | - | - | -
Bile acid intracellular transport | Gchola c [peroxisome/glyoxysome] ⇌ Gchola c [cytosol] | several | - | - | -
Bile acid intracellular transport | Gdchola c [peroxisome/glyoxysome] ⇌ Gdchola c [cytosol] | several | - | - | -
Glyoxylate transport  peroxisomal | Glyoxylate [cytosol] ⇌ Glyoxylate [peroxisome/glyoxysome] | several | - | - | -
Glycolate transport, glyoxysome | Glycolate [cytosol] → Glycolate [peroxisome/glyoxysome] | several | - | - | -
Glycine passive transport to peroxisome | Glycine [cytosol] ⇌ Glycine [peroxisome/glyoxysome] | several | - | - | -
Hydrogen peroxide transport via diffusion, glyoxysome | Hydrogen peroxide [cytosol] ⇌ Hydrogen peroxide [peroxisome/glyoxysome] | several | - | - | -
H2O transport  peroxisomal | H2O [cytosol] ⇌ H2O [peroxisome/glyoxysome] | several | - | - | -
Hdd2coa intracellular transport | Trans-Hexadec-2-enoyl-CoA [cytosol] ⇌ Trans-Hexadec-2-enoyl-CoA [peroxisome/glyoxysome] | several | - | - | -
Fatty acid intracellular transport | Hexacosanoyl CoA n C260CoA [cytosol] ⇌ Hexacosanoyl CoA n C260CoA [peroxisome/glyoxysome] | several | - | - | -
Hydroxymethylglutaryl-CoA reversible peroxisomal transport | Hydroxymethylglutaryl CoA [cytosol] ⇌ Hydroxymethylglutaryl CoA [peroxisome/glyoxysome] | several | - | - | -
Hydroxypyruate transport, peroxisomal | Hydroxypyruvate [cytosol] ⇌ Hydroxypyruvate [peroxisome/glyoxysome] | several | - | - | -
Hypoxanthine diffusion in peroxisome | Hypoxanthine [cytosol] → Hypoxanthine [peroxisome/glyoxysome] | several | - | - | -
H transporter, peroxisome | H+ [cytosol] ⇌ H+ [peroxisome/glyoxysome] | several | - | - | -
Fatty acid intracellular transport | Lgnccoa c [cytosol] ⇌ Lgnccoa c [peroxisome/glyoxysome] | several | - | - | -
L-lysine transport, peroxisomal (irreversible) | L-Lysine [cytosol] → L-Lysine [peroxisome/glyoxysome] | several | - | - | -
NADH transporter, peroxisome | NADH [cytosol] → NADH [peroxisome/glyoxysome] | several | - | - | -
NADPH transport, glyoxysome | NADPH [cytosol] → NADPH [peroxisome/glyoxysome] | several | - | - | -
NADP transport, glyoxysome | NADP+ [peroxisome/glyoxysome] → NADP+ [cytosol] | several | - | - | -
NAD transporter, peroxisome | NADH [peroxisome/glyoxysome] → NADH [cytosol] | several | - | - | -
Sodium transport via diffusion (perioxisome) | Sodium [cytosol] ⇌ Sodium [peroxisome/glyoxysome] | several | - | - | -
Ammonia peroxisomal transport | Ammonium [cytosol] ⇌ Ammonium [peroxisome/glyoxysome] | several | - | - | -
Fatty acid intracellular transport | Nrvnccoa c [cytosol] ⇌ Nrvnccoa c [peroxisome/glyoxysome] | several | - | - | -
Superoxide anion transport via diffusion (peroxisome) | Superoxide anion [cytosol] ⇌ Superoxide anion [peroxisome/glyoxysome] | several | - | - | -
O2 transport glycosome | O2 [cytosol] ⇌ O2 [peroxisome/glyoxysome] | several | - | - | -
Fatty acid intracellular transport | Octanoyl-CoA (n-C8:0CoA) [cytosol] ⇌ Octanoyl-CoA (n-C8:0CoA) [peroxisome/glyoxysome] | several | - | - | -
Fatty acid intracellular transport | Octadecenoyl-CoA (n-C18:1CoA) [cytosol] ⇌ Octadecenoyl-CoA (n-C18:1CoA) [peroxisome/glyoxysome] | several | - | - | -
Oxalate transport out of peroxisome | Oxalate [peroxisome/glyoxysome] → Oxalate [cytosol] | several | - | - | -
Phosphate transporter, peroxisome | Phosphate [cytosol] ⇌ Phosphate [peroxisome/glyoxysome] | several | - | - | -
Fatty acid intracellular transport | Palmitoyl-CoA (n-C16:0CoA) [cytosol] ⇌ Palmitoyl-CoA (n-C16:0CoA) [peroxisome/glyoxysome] | several | - | - | -
Diphosphate transporter, peroxisome | Diphosphate [cytosol] ⇌ Diphosphate [peroxisome/glyoxysome] | several | - | - | -
Pristanal peroxisomal transport | Pristanal c [peroxisome/glyoxysome] ⇌ Pristanal c [cytosol] | several | - | - | -
Pristcoa peroxisomal transport | Pristcoa c [peroxisome/glyoxysome] ⇌ Pristcoa c [cytosol] | several | - | - | -
Prist peroxisomal transport | Prist c [peroxisome/glyoxysome] ⇌ Prist c [cytosol] | several | - | - | -
Fatty acid intracellular transport | Rtotal c [cytosol] ⇌ Rtotal c [peroxisome/glyoxysome] | several | - | - | -
Sarcosine transport (peroxisomal) | Sarcosine [cytosol] → Sarcosine [peroxisome/glyoxysome] | several | - | - | -
Sterol carrier protein 2 | Phytcoa c [cytosol] ⇌ Phytcoa c [peroxisome/glyoxysome] | several | - | SCP2 | -
Sterol carrier protein 2 | Dmnoncoa c [cytosol] ⇌ Dmnoncoa c [peroxisome/glyoxysome] | several | - | SCP2 | -
L-serine transport, peroxisomal | L-Serine [cytosol] ⇌ L-Serine [peroxisome/glyoxysome] | several | - | - | -
Fatty acid intracellular transport | Stearoyl-CoA (n-C18:0CoA) [cytosol] ⇌ Stearoyl-CoA (n-C18:0CoA) [peroxisome/glyoxysome] | several | - | - | -
Succinate transporter, peroxisome | Succinate [cytosol] ⇌ Succinate [peroxisome/glyoxysome] | several | - | - | -
Bile acid intracellular transport | Taurocholic acid [peroxisome/glyoxysome] ⇌ Taurocholic acid [cytosol] | several | - | - | -
Bile acid intracellular transport | Tdchola c [peroxisome/glyoxysome] ⇌ Tdchola c [cytosol] | several | - | - | -
Fatty acid intracellular transport | Tethex3coa c [cytosol] ⇌ Tethex3coa c [peroxisome/glyoxysome] | several | - | - | -
Fatty acid intracellular transport | Tetpent3coa c [cytosol] ⇌ Tetpent3coa c [peroxisome/glyoxysome] | several | - | - | -
Fatty acid intracellular transport | Tetpent6coa c [cytosol] ⇌ Tetpent6coa c [peroxisome/glyoxysome] | several | - | - | -
Fatty acid intracellular transport | Tettet6coa c [cytosol] ⇌ Tettet6coa c [peroxisome/glyoxysome] | several | - | - | -
Lipid, flip-flop intracellular transport | Thcholstoic m [mitochondria] ⇌ Thcholstoic m [peroxisome/glyoxysome] | several | - | - | -
2,3,4,5-Tetrahydropyridine-2-carboxylate transport, peroxisomal | 2,3,4,5-Tetrahydropyridine-2-carboxylate [cytosol] ⇌ 2,3,4,5-Tetrahydropyridine-2-carboxylate [peroxisome/glyoxysome] | several | - | - | -
Fatty acid intracellular transport | Tmndnccoa c [cytosol] ⇌ Tmndnccoa c [peroxisome/glyoxysome] | several | - | - | -
Urate export from peroxisome | Urate [peroxisome/glyoxysome] → Urate [cytosol] | several | - | - | -
Xanthine diffusion in peroxisome | Xanthine [cytosol] → Xanthine [peroxisome/glyoxysome] | several | - | - | -